# Nucleotide metabolism - Halanaeroarchaeum sulfurireducens HSR2
KEGG pathway hsu01232
Organism: Halanaeroarchaeum sulfurireducens HSR2 (Prokaryotes > Archaea > Methanobacteriota > Halanaeroarchaeum)
Projected from a reference pathway through KEGG orthologs, so not all of it need apply to this organism.
Class: Pathway map

## Pyrimidine ribonucleotide biosynthesis, UMP => UDP/UTP,CDP/CTP (module M00052, complete in this genome)
Step 1: UMP <=> UDP. ATP + UMP <=> ADP + UDP (R00158, EC 2.7.4.22). Catalysed by uridylate kinase: pyrH (HLASF_1966).
Step 2: UDP <=> UTP. ATP + UDP <=> ADP + UTP (R00156, EC 2.7.4.6). Catalysed by nucleoside-diphosphate kinase: ndk (HLASF_1440).
Step 3: UTP => CTP. ATP + UTP + Ammonia <=> ADP + Orthophosphate + CTP (R00571, EC 6.3.4.2). Catalysed by CTP synthase: pyrG (HLASF_1901). Alternatively: ATP + UTP + L-Glutamine + H2O <=> ADP + Orthophosphate + CTP + L-Glutamate (R00573, EC 6.3.4.2). Catalysed by CTP synthase: pyrG.
Step 4: CTP <=> CDP. ATP + CDP <=> ADP + CTP (R00570, EC 2.7.4.6). Catalysed by nucleoside-diphosphate kinase: ndk.

## Adenine ribonucleotide biosynthesis, IMP => ADP,ATP (module M00049, complete in this genome)
Step 1: IMP => N6-(1,2-Dicarboxyethyl)-AMP. GTP + IMP + L-Aspartate <=> GDP + Orthophosphate + N6-(1,2-Dicarboxyethyl)-AMP (R01135, EC 6.3.4.4). Catalysed by adenylosuccinate synthase: purA (HLASF_1302).
Step 2: N6-(1,2-Dicarboxyethyl)-AMP => AMP. N6-(1,2-Dicarboxyethyl)-AMP <=> Fumarate + AMP (R01083, EC 4.3.2.2). Catalysed by adenylosuccinate lyase: purB (HLASF_0712).
Step 3: AMP <=> ADP. ATP + AMP <=> 2 ADP (R00127, EC 2.7.4.3). Catalysed by adenylate kinase: adk (HLASF_1760); adenylate kinase: HLASF_1549.
Step 4: ADP <=> ATP. ATP + NDP <=> ADP + Nucleoside triphosphate (R00331, EC 2.7.4.6). Catalysed by nucleoside-diphosphate kinase: ndk.

## Deoxyribonucleotide biosynthesis, ADP/GDP/CDP/UDP => dATP/dGTP/dCTP/dUTP (module M00053, partly present)
Step 1: ADP => dADP. dADP + Thioredoxin disulfide + H2O <=> Thioredoxin + ADP (R02017, EC 1.17.4.1). Catalysed by ribonucleoside-diphosphate reductase alpha chain: nrdJ (HLASF_1736).
Step 2: dADP <=> dATP. ATP + dADP <=> ADP + dATP (R01137, EC 2.7.4.6). Catalysed by nucleoside-diphosphate kinase: ndk.
Step 3: New starting compound: GDP => dGDP. dGDP + Thioredoxin disulfide + H2O <=> GDP + Thioredoxin (R02019, EC 1.17.4.1). Catalysed by ribonucleoside-diphosphate reductase alpha chain: nrdJ.
Step 4: dGDP <=> dGTP. ATP + dGDP <=> ADP + dGTP (R01857, EC 2.7.4.6). Catalysed by nucleoside-diphosphate kinase: ndk.
Step 5: New starting compound: CDP => dCDP. dCDP + Thioredoxin disulfide + H2O <=> Thioredoxin + CDP (R02024, EC 1.17.4.1). Catalysed by ribonucleoside-diphosphate reductase alpha chain: nrdJ.
Step 6: dCDP <=> dCTP. ATP + dCDP <=> ADP + dCTP (R02326, EC 2.7.4.6). Catalysed by nucleoside-diphosphate kinase: ndk.
Step 7: New starting compound: UDP <=> dUDP. dUDP + Thioredoxin disulfide + H2O <=> Thioredoxin + UDP (R02018, EC 1.17.4.1). Catalysed by ribonucleoside-diphosphate reductase alpha chain: nrdJ.
Step 8: dUDP <=> dUTP. ATP + dUDP <=> ADP + dUTP (R02331, EC 2.7.4.6). Catalysed by nucleoside-diphosphate kinase: ndk.

## Pyrimidine deoxyribonucleotide biosynthesis, UDP => dTTP (module M00938, partly present)
Step 1: UDP <=> dUDP. Reaction R02018 (nrdJ), as in step 7 of module M00053.
Step 2: dUDP <=> dUTP. Reaction R02331 (ndk), as in step 8 of module M00053.
Step 3: dUTP => dUMP. dUTP + H2O <=> dUMP + Diphosphate (R02100, EC 3.6.1.23). Catalysed by dUTP diphosphatase: HLASF_0427.
Step 4: dUMP => dTMP. 5,10-Methylenetetrahydrofolate + dUMP + NADPH + H+ <=> Tetrahydrofolate + dTMP + NADP+ (R06613, EC 2.1.1.148). Catalysed by thymidylate synthase (FAD): HLASF_1274.
Step 5: dTMP => dTDP. ATP + dTMP <=> ADP + dTDP (R02094, EC 2.7.4.9). Catalysed by dTMP kinase: tmk (HLASF_1945).
Step 6: dTDP <=> dTTP. ATP + dTDP <=> ADP + dTTP (R02093, EC 2.7.4.6). Catalysed by nucleoside-diphosphate kinase: ndk.

## Guanine ribonucleotide biosynthesis, IMP => GDP,GTP (module M00050, partly present)
Step 1: IMP => Xanthosine 5'-phosphate. IMP + NAD+ + H2O <=> Xanthosine 5'-phosphate + NADH + H+ (R01130, EC 1.1.1.205). Catalysed by IMP dehydrogenase: guaB (HLASF_1567).
Step 2: Xanthosine 5'-phosphate => GMP. ATP + Xanthosine 5'-phosphate + Ammonia <=> AMP + Diphosphate + GMP (R01230, EC 6.3.5.2). Catalysed by GMP synthase (glutamine-hydrolysing): guaA1 (HLASF_0562), guaA2 (HLASF_0991), guaAb (HLASF_1900), guaA3 (HLASF_2085). Alternatively: ATP + Xanthosine 5'-phosphate + L-Glutamine + H2O <=> AMP + Diphosphate + GMP + L-Glutamate (R01231, EC 6.3.5.2). Catalysed by GMP synthase (glutamine-hydrolysing): guaA1, guaA2, guaAb, guaA3.
Step 3: GMP <=> GDP. Reaction R00332. No gene is listed for this step.
Step 4: GDP <=> GTP. ATP + GDP <=> ADP + GTP (R00330, EC 2.7.4.6). Catalysed by nucleoside-diphosphate kinase: ndk.

## Further reactions
- IMP => Inosine. IMP + H2O <=> Inosine + Orthophosphate (R01126, EC 3.1.3.5). Catalysed by 5'/3'-nucleotidase: surE2 (HLASF_1644).
- AMP => Adenosine. AMP + H2O <=> Adenosine + Orthophosphate (R00183, EC 3.1.3.5). Catalysed by 5'/3'-nucleotidase: surE2.
- GMP => Guanosine. GMP + H2O <=> Guanosine + Orthophosphate (R01227, EC 3.1.3.5). Catalysed by 5'/3'-nucleotidase: surE2.
- Guanosine <=> Guanine. Guanosine + Orthophosphate <=> Guanine + alpha-D-Ribose 1-phosphate (R02147, EC 2.4.2.15). Catalysed by guanosine phosphorylase: udp2 (HLASF_1913).
- Adenine <=> AMP. AMP + Diphosphate <=> Adenine + 5-Phospho-alpha-D-ribose 1-diphosphate (R00190, EC 2.4.2.7). Catalysed by adenine phosphoribosyltransferase: apt (HLASF_0813).
- dGMP => Deoxyguanosine. dGMP + H2O <=> Deoxyguanosine + Orthophosphate (R01968, EC 3.1.3.5). Catalysed by 5'/3'-nucleotidase: surE2.
- Uracil => UMP. UMP + Diphosphate <=> Uracil + 5-Phospho-alpha-D-ribose 1-diphosphate (R00966, EC 2.4.2.9). Catalysed by uracil phosphoribosyltransferase: upp (HLASF_0118).
- UMP => Uridine. UMP + H2O <=> Uridine + Orthophosphate (R00963, EC 3.1.3.5). Catalysed by 5'/3'-nucleotidase: surE2.
- Uridine <=> Uracil. Uridine + Orthophosphate <=> Uracil + alpha-D-Ribose 1-phosphate (R01876, EC 2.4.2.3). Catalysed by uridine phosphorylase: udp1 (HLASF_1493).
- CMP => Cytidine. CMP + H2O <=> Cytidine + Orthophosphate (R00511, EC 3.1.3.5). Catalysed by 5'/3'-nucleotidase: surE2.
- CMP <=> CDP. ATP + CMP <=> ADP + CDP (R00512, EC 2.7.4.25). Catalysed by CMP/dCMP kinase: cmk (HLASF_1762).
- Cytidine => Uridine. Cytidine + H2O <=> Uridine + Ammonia (R01878, EC 3.5.4.5). Catalysed by cytidine deaminase: cdd (HLASF_1492).
- dUMP => dUDP. ATP + dUMP <=> ADP + dUDP (R02098, EC 2.7.4.9). Catalysed by dTMP kinase: tmk.
- dUMP => Deoxyuridine. dUMP + H2O <=> Deoxyuridine + Orthophosphate (R02102, EC 3.1.3.5). Catalysed by 5'/3'-nucleotidase: surE2.
- dCMP => Deoxycytidine. dCMP + H2O <=> Deoxycytidine + Orthophosphate (R01664, EC 3.1.3.5). Catalysed by 5'/3'-nucleotidase: surE2.
- dCMP <=> dCDP. ATP + dCMP <=> ADP + dCDP (R01665, EC 2.7.4.25). Catalysed by CMP/dCMP kinase: cmk.
- Deoxycytidine => Deoxyuridine. Deoxycytidine + H2O <=> Deoxyuridine + Ammonia (R02485, EC 3.5.4.5). Catalysed by cytidine deaminase: cdd.
- dTMP => Thymidine. dTMP + H2O <=> Thymidine + Orthophosphate (R01569, EC 3.1.3.5). Catalysed by 5'/3'-nucleotidase: surE2.
- Xanthosine 5'-phosphate => Xanthosine. Xanthosine 5'-phosphate + H2O <=> Xanthosine + Orthophosphate (R02719, EC 3.1.3.5). Catalysed by 5'/3'-nucleotidase: surE2.
- XTP => Xanthosine 5'-phosphate. XTP + H2O <=> Xanthosine 5'-phosphate + Diphosphate (R02720, EC 3.6.1.66). Catalysed by XTP/dITP diphosphohydrolase: ham1 (HLASF_1978).
- dIDP <=> dITP. ATP + dIDP <=> ADP + dITP (R03530, EC 2.7.4.6). Catalysed by nucleoside-diphosphate kinase: ndk.
- dITP => 2'-Deoxyinosine 5'-phosphate. dITP + H2O <=> 2'-Deoxyinosine 5'-phosphate + Diphosphate (R03531, EC 3.6.1.66). Catalysed by XTP/dITP diphosphohydrolase: ham1.
- 2'-Deoxyinosine 5'-phosphate => Deoxyinosine. 2'-Deoxyinosine 5'-phosphate + H2O <=> Deoxyinosine + Orthophosphate (R12958, EC 3.1.3.5). Catalysed by 5'/3'-nucleotidase: surE2.
- XTP => XDP. XTP + H2O <=> XDP + Orthophosphate (R12589, EC 3.6.1.73). Catalysed by inosine/xanthosine triphosphatase: HLASF_0629.
- ITP => IDP. ITP + H2O <=> IDP + Orthophosphate (R00719, EC 3.6.1.73). Catalysed by inosine/xanthosine triphosphatase: HLASF_0629.
- IDP <=> ITP. ATP + IDP <=> ADP + ITP (R00722, EC 2.7.4.6). Catalysed by nucleoside-diphosphate kinase: ndk.
- dAMP <=> dADP. ATP + dAMP <=> ADP + dADP (R01547, EC 2.7.4.3). Catalysed by adenylate kinase: adk; adenylate kinase: HLASF_1549.
- dAMP => Deoxyadenosine. dAMP + H2O <=> Deoxyadenosine + Orthophosphate (R02088, EC 3.1.3.5). Catalysed by 5'/3'-nucleotidase: surE2.

## Modules complete in this genome
- Adenine ribonucleotide biosynthesis, IMP => ADP,ATP (M00049)
- Pyrimidine ribonucleotide biosynthesis, UMP => UDP/UTP,CDP/CTP (M00052)
